Lactobacillus delbrueckii subsp. bulgaricus ATCC BAA-365 (Tjmoutinho/Lactobacillus): Fatty acid elongation
Organism: Lactobacillus delbrueckii subsp. bulgaricus
6 reactions and 1 gene.
The model file names no subsystems; reactions are grouped by the subsystem or pathway that their identifiers have in BiGG, VMH, KEGG or MetaCyc, so a group may be only a fragment of its pathway.

reaction | equation | compartment | EC | gene rule | PMID
Hexanoyl-CoA:acetyl-CoA C-acyltransferase | Acetyl-CoA + Hexanoyl-CoA <=> CoA + 3-Oxooctanoyl-CoA | cytosol | 2.3.1.16 | 321956_._7_._peg_._798 | -
Octanoyl-CoA:acetyl-CoA C-acyltransferase | Acetyl-CoA + Octanoyl-CoA <=> CoA + 3-Oxodecanoyl-CoA | cytosol | 2.3.1.16 | 321956_._7_._peg_._798 | -
myristoyl-CoA:acetylCoA C-myristoyltransferase | Acetyl-CoA + Myristoyl-CoA <=> CoA + 3-Oxopalmitoyl-CoA | cytosol | 2.3.1.155, 2.3.1.16 | 321956_._7_._peg_._798 | -
Decanoyl-CoA:acetyl-CoA C-acyltransferase | Acetyl-CoA + Decanoyl-CoA <=> CoA + 3-Oxododecanoyl-CoA | cytosol | 2.3.1.16 | 321956_._7_._peg_._798 | -
butanoyl-CoA:acetyl-CoA C-butanoyltransferase | Acetyl-CoA + Butyryl-CoA <=> CoA + 3-Oxohexanoyl-CoA | cytosol | 2.3.1.16, 2.3.1.9 | 321956_._7_._peg_._798 or 321956_._7_._peg_._798 | -
Lauroyl-CoA:acetyl-CoA C-acyltransferase | Acetyl-CoA + Lauroyl-CoA <=> CoA + 3-Oxotetradecanoyl-CoA | cytosol | 2.3.1.16 | 321956_._7_._peg_._798 | -